blankName (saracardoso/Metabolic_Models): Transport reactions (part 1 of 21)
Organism: Homo sapiens
4034 reactions and 586 genes.

1. MAR07294
   glucosyl-(alpha-D-mannosyl)6-beta-D-mannosyl-diacetylchitobiosyl-L-asparagine (protein) [endoplasmic reticulum] → glucosyl-(alpha-D-mannosyl)6-beta-D-mannosyl-diacetylchitobiosyl-L-asparagine (protein) [Golgi apparatus]

2. MAR07295
   (alpha-D-Glucosyl)3-(alpha-D-mannosyl)8-beta-D-mannosyl-diacetylchitobiosyl-L-asparagine (protein) [endoplasmic reticulum] → (alpha-D-Glucosyl)3-(alpha-D-mannosyl)8-beta-D-mannosyl-diacetylchitobiosyl-L-asparagine (protein) [Golgi apparatus] Closed in the default model.

3. MAR07296
   (alpha-D-Glucosyl)2-(alpha-D-mannosyl)8-beta-D-mannosyl-diacetylchitobiosyl-L-asparagine (protein) [endoplasmic reticulum] → (alpha-D-Glucosyl)2-(alpha-D-mannosyl)8-beta-D-mannosyl-diacetylchitobiosyl-L-asparagine (protein) [Golgi apparatus] Closed in the default model.

4. MAR07297
   (alpha-D-Glucosyl)-(alpha-D-mannosyl)8-beta-D-mannosyl-diacetylchitobiosyl-L-asparagine (protein) [endoplasmic reticulum] → (alpha-D-Glucosyl)-(alpha-D-mannosyl)8-beta-D-mannosyl-diacetylchitobiosyl-L-asparagine (protein) [Golgi apparatus] Closed in the default model.

5. MAR07298
   glucosyl-(alpha-D-mannosyl)7-beta-D-mannosyl-diacetylchitobiosyl-L-asparagine, isoform B (protein) [endoplasmic reticulum] → glucosyl-(alpha-D-mannosyl)7-beta-D-mannosyl-diacetylchitobiosyl-L-asparagine, isoform B (protein) [Golgi apparatus] Closed in the default model.

6. MAR07299
   glucosyl-(alpha-D-mannosyl)7-beta-D-mannosyl-diacetylchitobiosyl-L-asparagine, isoform C (protein) [endoplasmic reticulum] → glucosyl-(alpha-D-mannosyl)7-beta-D-mannosyl-diacetylchitobiosyl-L-asparagine, isoform C (protein) [Golgi apparatus] Closed in the default model.

7. MAR07300
   (alpha-D-mannosyl)7-beta-D-mannosyl-diacetylchitobiosyl-L-asparagine, isoform B (protein) [endoplasmic reticulum] → (alpha-D-mannosyl)7-beta-D-mannosyl-diacetylchitobiosyl-L-asparagine, isoform B (protein) [Golgi apparatus] Closed in the default model.

8. MAR02514
   (4Z,7Z,10Z,13Z,16Z,19Z)-docosahexaenoyl-CoA [cytosol] ⇌ (4Z,7Z,10Z,13Z,16Z,19Z)-docosahexaenoyl-CoA [peroxisome]

9. MAR02412
   (4Z,7Z,10Z,13Z,16Z)-docosapentaenoyl-CoA [cytosol] ⇌ (4Z,7Z,10Z,13Z,16Z)-docosapentaenoyl-CoA [peroxisome]

10. MAR03106
   acetyl-CoA [cytosol] ⇌ acetyl-CoA [peroxisome]

11. MAR03481
   phytanoyl-CoA [cytosol] ⇌ phytanoyl-CoA [peroxisome]
   Genes: SCP2

12. MAR03517
   4(R),8-dimethyl-nonanoyl-CoA [cytosol] ⇌ 4(R),8-dimethyl-nonanoyl-CoA [peroxisome]

13. MAR01619, EC 6.2.1.7
   3alpha,7alpha,12alpha-trihydroxy-5beta-cholestanate [cytosol] → 3alpha,7alpha,12alpha-trihydroxy-5beta-cholestanate [endoplasmic reticulum]
   Genes: SLC27A5 or SLC27A2
   Evidence: PMID 12543708 Closed in the default model.

14. MAR01620, EC 6.2.1.7
   3alpha,7alpha,12alpha-trihydroxy-5beta-cholestanate [cytosol] → 3alpha,7alpha,12alpha-trihydroxy-5beta-cholestanate [mitochondria]
   Genes: SLC27A5 or SLC27A2
   Evidence: PMID 12543708 Closed in the default model.

15. Lipid, Flip-Flop Intracellular Transport, EC 2.3.1.21
   3alpha,7alpha,12alpha-trihydroxy-5beta-cholestanate [mitochondria] ⇌ 3alpha,7alpha,12alpha-trihydroxy-5beta-cholestanate [peroxisome]
   Evidence: PMID 12840657

16. MAR01622
   3alpha,7alpha,12alpha-trihydroxy-5beta-cholestanate [cytosol] + ATP [cytosol] + H2O [cytosol] → 3alpha,7alpha,12alpha-trihydroxy-5beta-cholestanate [peroxisome] + ADP [cytosol] + H+ [cytosol] + Pi [cytosol]
   Genes: ABCD3
   Evidence: PMID 17173541

17. MAR01623
   3alpha,7alpha,12alpha-trihydroxy-5beta-cholestanate [cytosol] → 3alpha,7alpha,12alpha-trihydroxy-5beta-cholestanate [peroxisome] Closed in the default model.

18. MAR01629, EC 1.14.13.95
   25(R)THCA-CoA [cytosol] ⇌ 25(R)THCA-CoA [peroxisome]
   Genes: CYP8B1
   Evidence: PMID 12543708

19. MAR01630, EC 1.14.13.95
   25(R)THCA-CoA [cytosol] ⇌ 25(R)THCA-CoA [mitochondria]
   Genes: CYP8B1
   Evidence: PMID 12543708

20. MAR01631, EC 1.14.13.95
   25(R)THCA-CoA [cytosol] → 25(R)THCA-CoA [endoplasmic reticulum]
   Genes: CYP8B1
   Evidence: PMID 12543708 Closed in the default model.

21. Postulated Transport Reaction
   25(R)THCA-CoA [endoplasmic reticulum] + ATP [endoplasmic reticulum] + H2O [endoplasmic reticulum] → 25(R)THCA-CoA [peroxisome] + ADP [endoplasmic reticulum] + H+ [endoplasmic reticulum] + Pi [endoplasmic reticulum]
   Evidence: PMID 12543708, 17034878 Closed in the default model.

22. MAR01665, EC 6.2.1.7
   cholate [peroxisome] → cholate [cytosol]
   Genes: SLC27A5 or SLC27A2
   Evidence: PMID 12543708 Closed in the default model.

23. MAR01850
   cholate [cytosol] ⇌ cholate [endoplasmic reticulum]
   Evidence: PMID 15975683

24. MAR08658
   ATP [cytosol] + cholate [cytosol] + H2O [cytosol] → ADP [cytosol] + cholate [extracellular] + H+ [cytosol] + Pi [cytosol]
   Genes: ABCB11 or ABCC3 Closed in the default model.

25. MAR08659
   cholate [extracellular] + HCO3- [cytosol] → cholate [cytosol] + HCO3- [extracellular]
   Genes: SLCO1A2 or SLCO1B3 or SLCO1B1 Closed in the default model.

26. MAR06060
   GSH [cytosol] + HCO3- [cytosol] + lithocholate [extracellular] ⇌ GSH [extracellular] + HCO3- [extracellular] + lithocholate [cytosol]
   Genes: SLCO1A2 and SLCO1B3
   Evidence: PMID 11076394, 11076396, 14579113

27. MAR06066
   GSH [cytosol] + HCO3- [cytosol] + sulfoglycolithocholate [extracellular] ⇌ GSH [extracellular] + HCO3- [extracellular] + sulfoglycolithocholate [cytosol]
   Genes: SLCO1A2 and SLCO1B3
   Evidence: PMID 11076394, 11076396, 14579113

28. MAR06095
   bilirubin [extracellular] + GSH [cytosol] + HCO3- [cytosol] ⇌ bilirubin [cytosol] + GSH [extracellular] + HCO3- [extracellular]
   Genes: SLCO1A2 and SLCO1B3
   Evidence: PMID 11076394, 11076396, 14579113

29. MAR04765
   bilirubin [cytosol] ⇌ bilirubin [endoplasmic reticulum]
   Evidence: PMID 12883891, 12856180, 11023036, 1554704, 18021224, 4553030, 793184, 8725559, 8781017, 12739169

30. MAR05004
   bilirubin [cytosol] + Na+ [cytosol] → bilirubin [endoplasmic reticulum] + Na+ [endoplasmic reticulum]
   Genes: CP
   Evidence: PMID 11023036, 1554704, 18021224, 4553030, 8725559 Closed in the default model.

31. MAR06097
   GSH [cytosol] + HCO3- [cytosol] + thyroxine [extracellular] ⇌ GSH [extracellular] + HCO3- [extracellular] + thyroxine [cytosol]
   Genes: SLCO1A2 and SLCO1B3
   Evidence: PMID 11076394, 11076396, 14579113

32. MAR06103
   GSH [cytosol] + HCO3- [cytosol] + leukotriene C4 [extracellular] ⇌ GSH [extracellular] + HCO3- [extracellular] + leukotriene C4 [cytosol]
   Genes: SLCO1B1
   Evidence: PMID 11076394, 11076396, 14579113

33. MAR06219
   GSH [cytosol] + HCO3- [cytosol] + LTD4 [extracellular] ⇌ GSH [extracellular] + HCO3- [extracellular] + LTD4 [cytosol]
   Genes: SLCO2A1
   Evidence: PMID 11076394, 11076396, 14579113

34. MAR06220
   20-hydroxy-arachidonate [cytosol] + GSH [extracellular] + HCO3- [extracellular] → 20-hydroxy-arachidonate [extracellular] + GSH [cytosol] + HCO3- [cytosol]
   Genes: SLCO2A1
   Evidence: PMID 11076394, 11076396, 14579113 Closed in the default model.

35. MAR08771
   ATP [cytosol] + GSH [cytosol] + H2O [cytosol] → ADP [cytosol] + GSH [mitochondria] + H+ [cytosol] + Pi [cytosol] Closed in the default model.

36. MAR06391
   AKG [cytosol] + GSH [mitochondria] ⇌ AKG [mitochondria] + GSH [cytosol]
   Genes: SLC25A11
   Evidence: PMID 15845418

37. MAR08022
   AKG [cytosol] + L-2-aminoadipate [mitochondria] ⇌ AKG [mitochondria] + L-2-aminoadipate [cytosol]
   Genes: SLC25A21

38. MAR04237
   2-oxoadipate [cytosol] + AKG [mitochondria] → 2-oxoadipate [mitochondria] + AKG [cytosol]
   Genes: SLC25A21
   Evidence: PMID 14598172 Closed in the default model.

39. MAR06014
   AKG [cytosol] + pyruvate [extracellular] → AKG [extracellular] + pyruvate [cytosol]
   Genes: SLC16A8 or SLC16A6 or SLC16A7 or SLC16A3 or SLC16A1 or SLC16A4 or SLC16A5
   Evidence: PMID 12739169 Closed in the default model.

40. MAR04933
   AKG [extracellular] + Na+ [extracellular] → AKG [cytosol] + Na+ [cytosol]
   Genes: SLC25A19
   Evidence: PMID 11287335, 11327718 Closed in the default model.

41. MAR06022
   acetate [extracellular] + AKG [cytosol] → acetate [cytosol] + AKG [extracellular]
   Genes: SLC16A8 or SLC16A6 or SLC16A7 or SLC16A3 or SLC16A1 or SLC16A4 or SLC16A5
   Evidence: PMID 12739169 Closed in the default model.

42. MAR06001
   acetate [cytosol] + acetoacetate [extracellular] ⇌ acetate [extracellular] + acetoacetate [cytosol]
   Genes: SLC16A8 or SLC16A6 or SLC16A7 or SLC16A3 or SLC16A1 or SLC16A4 or SLC16A5
   Evidence: PMID 12739169

43. MAR04934
   acetate [extracellular] + Na+ [extracellular] → acetate [cytosol] + Na+ [cytosol]
   Evidence: PMID 12107270, 12739169, 12829793, 17245649, 18375207, 8476015, 8557697, 9786900 Closed in the default model.

44. MAR06015
   acetate [cytosol] + pyruvate [extracellular] → acetate [extracellular] + pyruvate [cytosol]
   Genes: SLC16A8 or SLC16A6 or SLC16A7 or SLC16A3 or SLC16A1 or SLC16A4 or SLC16A5
   Evidence: PMID 12739169 Closed in the default model.

45. MAR04935
   acetate [extracellular] + H+ [extracellular] → acetate [cytosol] + H+ [cytosol]
   Genes: SLC16A8 or SLC16A6 or SLC16A7 or SLC16A3 or SLC16A1 or SLC16A4 or SLC16A5
   Evidence: PMID 12107270, 12739169, 12829793, 17173541, 17245649, 18305372, 18375207, 8476015, 8557697, 9651205, 9786900 Closed in the default model.

46. MAR06031
   acetate [cytosol] + formate [extracellular] → acetate [extracellular] + formate [cytosol]
   Genes: SLC16A8 or SLC16A6 or SLC16A7 or SLC16A3 or SLC16A1 or SLC16A4 or SLC16A5
   Evidence: PMID 12739169 Closed in the default model.

47. MAR06008
   2-hydroxybutyrate [cytosol] + acetate [extracellular] → 2-hydroxybutyrate [extracellular] + acetate [cytosol]
   Genes: SLC16A8 or SLC16A6 or SLC16A7 or SLC16A3 or SLC16A1 or SLC16A4 or SLC16A5
   Evidence: PMID 12739169 Closed in the default model.

48. MAR06054
   (R)-3-hydroxybutanoate [cytosol] + 2-hydroxybutyrate [extracellular] ⇌ (R)-3-hydroxybutanoate [extracellular] + 2-hydroxybutyrate [cytosol]
   Genes: SLC16A8 or SLC16A6 or SLC16A7 or SLC16A3 or SLC16A1 or SLC16A4 or SLC16A5
   Evidence: PMID 12739169

49. MAR05018
   (R)-3-hydroxybutanoate [extracellular] + H+ [extracellular] → (R)-3-hydroxybutanoate [cytosol] + H+ [cytosol]
   Genes: SLC16A8 or SLC16A6 or SLC16A7 or SLC16A3 or SLC16A1 or SLC16A4 or SLC16A5
   Evidence: PMID 12739169, 18305372 Closed in the default model.

50. MAR06021
   (R)-3-hydroxybutanoate [cytosol] + pyruvate [extracellular] → (R)-3-hydroxybutanoate [extracellular] + pyruvate [cytosol]
   Genes: SLC16A8 or SLC16A6 or SLC16A7 or SLC16A3 or SLC16A1 or SLC16A4 or SLC16A5
   Evidence: PMID 12739169 Closed in the default model.

51. MAR06020
   pyruvate [cytosol] + retinoate [extracellular] → pyruvate [extracellular] + retinoate [cytosol]
   Genes: SLC16A8 or SLC16A6 or SLC16A7 or SLC16A3 or SLC16A1 or SLC16A4 or SLC16A5
   Evidence: PMID 12739169 Closed in the default model.

52. MAR04928
   H+ [extracellular] + pyruvate [extracellular] → H+ [cytosol] + pyruvate [cytosol]
   Genes: SLC16A8 or SLC16A6 or SLC16A7 or SLC16A3 or SLC16A1 or SLC16A4 or SLC16A5
   Evidence: PMID 12739169, 18305372 Closed in the default model.

53. MAR04926
   H+ [cytosol] + pyruvate [cytosol] → H+ [mitochondria] + pyruvate [mitochondria]
   Genes: MPC1 or MPC2 or MPC1L
   Evidence: PMID 12739169, 18305372

54. MAR05426
   acetoacetate [cytosol] + pyruvate [mitochondria] ⇌ acetoacetate [mitochondria] + pyruvate [cytosol]

55. MAR04930
   H+ [cytosol] + pyruvate [cytosol] ⇌ H+ [peroxisome] + pyruvate [peroxisome]
   Genes: SLC16A8 or SLC16A6 or SLC16A7 or SLC16A3 or SLC16A1 or SLC16A4 or SLC16A5
   Evidence: PMID 12739169, 18305372

56. Pyruvate Transport by Smct1
   Na+ [extracellular] + pyruvate [extracellular] ⇌ Na+ [cytosol] + pyruvate [cytosol]
   Genes: SLC5A8

57. MAR06000
   acetoacetate [cytosol] + pyruvate [extracellular] → acetoacetate [extracellular] + pyruvate [cytosol]
   Genes: SLC16A8 or SLC16A6 or SLC16A7 or SLC16A3 or SLC16A1 or SLC16A4 or SLC16A5
   Evidence: PMID 12739169 Closed in the default model.

58. MAR04976
   acetoacetate [extracellular] + H+ [extracellular] → acetoacetate [cytosol] + H+ [cytosol]
   Genes: SLC16A8 or SLC16A6 or SLC16A7 or SLC16A3 or SLC16A1 or SLC16A4 or SLC16A5
   Evidence: PMID 12107270, 12739169, 12829793, 17173541, 17245649, 18305372, 18375207, 8476015, 8557697, 9786900 Closed in the default model.

59. MAR06002
   acetoacetate [cytosol] + formate [extracellular] ⇌ acetoacetate [extracellular] + formate [cytosol]
   Genes: SLC16A8 or SLC16A6 or SLC16A7 or SLC16A3 or SLC16A1 or SLC16A4 or SLC16A5
   Evidence: PMID 12739169

60. MAR06004
   acetoacetate [extracellular] + L-lactate [cytosol] → acetoacetate [cytosol] + L-lactate [extracellular]
   Genes: SLC16A8 or SLC16A6 or SLC16A7 or SLC16A3 or SLC16A1 or SLC16A4 or SLC16A5
   Evidence: PMID 12739169 Closed in the default model.

61. MAR06003
   acetoacetate [cytosol] + propanoate [extracellular] → acetoacetate [extracellular] + propanoate [cytosol]
   Genes: SLC16A8 or SLC16A6 or SLC16A7 or SLC16A3 or SLC16A1 or SLC16A4 or SLC16A5
   Evidence: PMID 12739169 Closed in the default model.

62. MAR06006
   2-hydroxybutyrate [cytosol] + acetoacetate [extracellular] → 2-hydroxybutyrate [extracellular] + acetoacetate [cytosol]
   Genes: SLC16A8 or SLC16A6 or SLC16A7 or SLC16A3 or SLC16A1 or SLC16A4 or SLC16A5
   Evidence: PMID 12739169 Closed in the default model.

63. MAR08075
   2-hydroxybutyrate [extracellular] + H+ [extracellular] → 2-hydroxybutyrate [cytosol] + H+ [cytosol]
   Genes: SLC16A7 or SLC16A3 or SLC16A1

64. MAR06007
   2-hydroxybutyrate [cytosol] + pyruvate [extracellular] → 2-hydroxybutyrate [extracellular] + pyruvate [cytosol]
   Genes: SLC16A8 or SLC16A6 or SLC16A7 or SLC16A3 or SLC16A1 or SLC16A4 or SLC16A5
   Evidence: PMID 12739169 Closed in the default model.

65. MAR06009
   2-hydroxybutyrate [cytosol] + formate [extracellular] → 2-hydroxybutyrate [extracellular] + formate [cytosol]
   Genes: SLC16A8 or SLC16A6 or SLC16A7 or SLC16A3 or SLC16A1 or SLC16A4 or SLC16A5
   Evidence: PMID 12739169 Closed in the default model.

66. MAR06016
   formate [cytosol] + pyruvate [extracellular] → formate [extracellular] + pyruvate [cytosol]
   Genes: SLC16A8 or SLC16A6 or SLC16A7 or SLC16A3 or SLC16A1 or SLC16A4 or SLC16A5
   Evidence: PMID 12739169 Closed in the default model.

67. MAR06023
   AKG [cytosol] + formate [extracellular] → AKG [extracellular] + formate [cytosol]
   Genes: SLC16A8 or SLC16A6 or SLC16A7 or SLC16A3 or SLC16A1 or SLC16A4 or SLC16A5
   Evidence: PMID 12739169 Closed in the default model.

68. MAR05992
   AKG [extracellular] + 3 Na+ [extracellular] → AKG [cytosol] + 3 Na+ [cytosol]
   Genes: SLC13A3
   Evidence: PMID 12739168, 12915942 Closed in the default model.

69. MAR06024
   AKG [cytosol] + propanoate [extracellular] → AKG [extracellular] + propanoate [cytosol]
   Genes: SLC16A8 or SLC16A6 or SLC16A7 or SLC16A3 or SLC16A1 or SLC16A4 or SLC16A5
   Evidence: PMID 12739169 Closed in the default model.

70. MAR06027
   AKG [cytosol] + butyrate [extracellular] ⇌ AKG [extracellular] + butyrate [cytosol]
   Genes: SLC16A8 or SLC16A6 or SLC16A7 or SLC16A3 or SLC16A1 or SLC16A4 or SLC16A5
   Evidence: PMID 12739169

71. MAR06029
   (R)-3-hydroxybutanoate [cytosol] + AKG [extracellular] → (R)-3-hydroxybutanoate [extracellular] + AKG [cytosol]
   Genes: SLC16A8 or SLC16A6 or SLC16A7 or SLC16A3 or SLC16A1 or SLC16A4 or SLC16A5
   Evidence: PMID 12739169 Closed in the default model.

72. MAR06025
   acetoacetate [extracellular] + AKG [cytosol] → acetoacetate [cytosol] + AKG [extracellular]
   Genes: SLC16A8 or SLC16A6 or SLC16A7 or SLC16A3 or SLC16A1 or SLC16A4 or SLC16A5
   Evidence: PMID 12739169 Closed in the default model.

73. MAR06005
   acetoacetate [cytosol] + retinoate [extracellular] → acetoacetate [extracellular] + retinoate [cytosol]
   Genes: SLC16A8 or SLC16A6 or SLC16A7 or SLC16A3 or SLC16A1 or SLC16A4 or SLC16A5
   Evidence: PMID 12739169 Closed in the default model.

74. MAR06047
   (R)-3-hydroxybutanoate [cytosol] + acetoacetate [extracellular] → (R)-3-hydroxybutanoate [extracellular] + acetoacetate [cytosol]
   Genes: SLC16A8 or SLC16A6 or SLC16A7 or SLC16A3 or SLC16A1 or SLC16A4 or SLC16A5
   Evidence: PMID 12739169 Closed in the default model.

75. MAR06046
   acetoacetate [cytosol] + butyrate [extracellular] → acetoacetate [extracellular] + butyrate [cytosol]
   Genes: SLC16A8 or SLC16A6 or SLC16A7 or SLC16A3 or SLC16A1 or SLC16A4 or SLC16A5
   Evidence: PMID 12739169 Closed in the default model.

76. MAR06019
   butyrate [cytosol] + pyruvate [extracellular] → butyrate [extracellular] + pyruvate [cytosol]
   Genes: SLC16A8 or SLC16A6 or SLC16A7 or SLC16A3 or SLC16A1 or SLC16A4 or SLC16A5
   Evidence: PMID 12739169 Closed in the default model.

77. MAR00155
   butyrate [extracellular] → butyrate [cytosol]
   Genes: SLC27A6 or FABP3 or SLC27A1 or CD36 or SLC27A3 or FABP2 or FABP1 or FABP7 or FABP5 or SLC27A4 or FABP6 or FABP4 or FABP12 or FABP9 Closed in the default model.

78. MAR06039
   butyrate [cytosol] + formate [extracellular] → butyrate [extracellular] + formate [cytosol]
   Genes: SLC16A8 or SLC16A6 or SLC16A7 or SLC16A3 or SLC16A1 or SLC16A4 or SLC16A5
   Evidence: PMID 12739169 Closed in the default model.

79. MAR06012
   2-hydroxybutyrate [cytosol] + butyrate [extracellular] → 2-hydroxybutyrate [extracellular] + butyrate [cytosol]
   Genes: SLC16A8 or SLC16A6 or SLC16A7 or SLC16A3 or SLC16A1 or SLC16A4 or SLC16A5
   Evidence: PMID 12739169 Closed in the default model.

80. MAR06043
   butyrate [cytosol] + propanoate [extracellular] → butyrate [extracellular] + propanoate [cytosol]
   Genes: SLC16A8 or SLC16A6 or SLC16A7 or SLC16A3 or SLC16A1 or SLC16A4 or SLC16A5
   Evidence: PMID 12739169 Closed in the default model.

81. MAR06034
   acetate [cytosol] + butyrate [extracellular] → acetate [extracellular] + butyrate [cytosol]
   Genes: SLC16A8 or SLC16A6 or SLC16A7 or SLC16A3 or SLC16A1 or SLC16A4 or SLC16A5
   Evidence: PMID 12739169 Closed in the default model.

82. MAR06033
   acetate [extracellular] + L-lactate [cytosol] → acetate [cytosol] + L-lactate [extracellular]
   Genes: SLC16A8 or SLC16A6 or SLC16A7 or SLC16A3 or SLC16A1 or SLC16A4 or SLC16A5
   Evidence: PMID 12739169 Closed in the default model.

83. MAR06032
   acetate [cytosol] + propanoate [extracellular] → acetate [extracellular] + propanoate [cytosol]
   Genes: SLC16A8 or SLC16A6 or SLC16A7 or SLC16A3 or SLC16A1 or SLC16A4 or SLC16A5
   Evidence: PMID 12739169 Closed in the default model.

84. MAR06036
   (R)-3-hydroxybutanoate [cytosol] + acetate [extracellular] → (R)-3-hydroxybutanoate [extracellular] + acetate [cytosol]
   Genes: SLC16A8 or SLC16A6 or SLC16A7 or SLC16A3 or SLC16A1 or SLC16A4 or SLC16A5
   Evidence: PMID 12739169 Closed in the default model.

85. MAR06035
   acetate [cytosol] + retinoate [extracellular] → acetate [extracellular] + retinoate [cytosol]
   Genes: SLC16A8 or SLC16A6 or SLC16A7 or SLC16A3 or SLC16A1 or SLC16A4 or SLC16A5
   Evidence: PMID 12739169 Closed in the default model.

86. MAR08721
   retinoate [cytosol] ⇌ retinoate [extracellular]

87. MAR06013
   2-hydroxybutyrate [cytosol] + retinoate [extracellular] → 2-hydroxybutyrate [extracellular] + retinoate [cytosol]
   Genes: SLC16A8 or SLC16A6 or SLC16A7 or SLC16A3 or SLC16A1 or SLC16A4 or SLC16A5
   Evidence: PMID 12739169 Closed in the default model.

88. MAR08722
   retinoate [cytosol] → retinoate [endoplasmic reticulum] Closed in the default model.

89. MAR06028
   AKG [cytosol] + retinoate [extracellular] → AKG [extracellular] + retinoate [cytosol]
   Genes: SLC16A8 or SLC16A6 or SLC16A7 or SLC16A3 or SLC16A1 or SLC16A4 or SLC16A5
   Evidence: PMID 12739169 Closed in the default model.

90. MAR06030
   2-hydroxybutyrate [cytosol] + AKG [extracellular] → 2-hydroxybutyrate [extracellular] + AKG [cytosol]
   Genes: SLC16A8 or SLC16A6 or SLC16A7 or SLC16A3 or SLC16A1 or SLC16A4 or SLC16A5
   Evidence: PMID 12739169 Closed in the default model.

91. MAR06026
   AKG [cytosol] + L-lactate [extracellular] → AKG [extracellular] + L-lactate [cytosol]
   Genes: SLC16A8 or SLC16A6 or SLC16A7 or SLC16A3 or SLC16A1 or SLC16A4 or SLC16A5
   Evidence: PMID 12739169 Closed in the default model.

92. Transport of 2-Oxoadipate by Alpha-Ketoglutarate Antiport, EC 3.1.1.4
   2-oxoadipate [cytosol] + AKG [extracellular] → AKG [cytosol] + 2-oxoadipate [extracellular] Closed in the default model.

93. MAR09623
   AKG [cytosol] + dehydroepiandrosterone sulfate [extracellular] → AKG [extracellular] + dehydroepiandrosterone sulfate [cytosol]
   Genes: SLC22A7 or SLC22A11 Closed in the default model.

94. Transport of Homovanillate by Oat3
   AKG [extracellular] + homovanillate [cytosol] → AKG [cytosol] + homovanillate [extracellular]
   Genes: SLC22A8
   Evidence: PMID 11967025, 12679720, 21865262 Closed in the default model.

95. MAR09624
   AKG [cytosol] + estrone 3-sulfate [extracellular] → AKG [extracellular] + estrone 3-sulfate [cytosol]
   Genes: SLC22A7 or SLC22A11 Closed in the default model.

96. Transport of 3-Hydroxy-Glutarate, Extracellular, Antiport
   AKG [extracellular] + 3-Hydroxy-Glutarate [cytosol] → AKG [cytosol] + 3-Hydroxy-Glutarate [extracellular]
   Genes: SLC22A8 Closed in the default model.

97. MAR04851
   AKG [cytosol] + succinate [mitochondria] ⇌ AKG [mitochondria] + succinate [cytosol]
   Genes: SLC25A10
   Evidence: PMID 14598172, 17173541, 18406340, 10585886, 4424886, 4441366, 5099217, 8329439

98. MAR04852
   AKG [cytosol] + malate [mitochondria] ⇌ AKG [mitochondria] + malate [cytosol]
   Genes: SLC25A11
   Evidence: PMID 14598172, 17173541, 18406340, 10585886, 4424886, 4441366, 5099217, 8329439

99. MAR06286
   AKG [mitochondria] + citrate [cytosol] + H+ [cytosol] → AKG [cytosol] + citrate [mitochondria] + H+ [mitochondria]
   Genes: SLC25A1
   Evidence: PMID 14598172

100. MAR06330
   AKG [cytosol] + Pi [mitochondria] → AKG [mitochondria] + Pi [cytosol]
   Genes: SLC25A10
   Evidence: PMID 14598172, 10585886, 4424886, 4441366, 5099217, 8329439

101. MAR06289
   AKG [mitochondria] + H+ [cytosol] + isocitrate [cytosol] → AKG [cytosol] + H+ [mitochondria] + isocitrate [mitochondria]
   Genes: SLC25A1
   Evidence: PMID 14598172

102. MAR00713
   AKG [cytosol] + isocitrate [peroxisome] → AKG [peroxisome] + isocitrate [cytosol]
   Genes: HIF1A
   Evidence: PMID 16919238, 14598172, 18406340, 8132483, 16919238, 17173541

103. MAR04972
   citrate [cytosol] + isocitrate [mitochondria] ⇌ citrate [mitochondria] + isocitrate [cytosol]
   Genes: SLC25A1
   Evidence: PMID 14598172

104. MAR04964
   citrate [mitochondria] + H+ [mitochondria] + malate [cytosol] → citrate [cytosol] + H+ [cytosol] + malate [mitochondria]
   Genes: SLC25A1
   Evidence: PMID 14598172, 18406340, 8132483, 16919238, 17173541

105. MAR04971
   citrate [mitochondria] + PEP [cytosol] ⇌ citrate [cytosol] + PEP [mitochondria]
   Genes: SLC25A1
   Evidence: PMID 14598172

106. MAR06276
   cis-aconitate [cytosol] + citrate [mitochondria] ⇌ cis-aconitate [mitochondria] + citrate [cytosol]
   Genes: SLC25A1
   Evidence: PMID 14598172

107. MAR06277
   cis-aconitate [cytosol] + isocitrate [mitochondria] ⇌ cis-aconitate [mitochondria] + isocitrate [cytosol]
   Genes: SLC25A1
   Evidence: PMID 14598172

108. MAR06298
   cis-aconitate [mitochondria] + PEP [cytosol] ⇌ cis-aconitate [cytosol] + PEP [mitochondria]
   Genes: SLC25A1
   Evidence: PMID 14598172

109. MAR06293
   AKG [mitochondria] + cis-aconitate [cytosol] + H+ [cytosol] → AKG [cytosol] + cis-aconitate [mitochondria] + H+ [mitochondria]
   Genes: SLC25A1
   Evidence: PMID 14598172

110. MAR07797
   AKG [cytosol] → AKG [peroxisome] Closed in the default model.

111. Mitochondrial Carrier (Mc) Tcdb:2.A.29.7.2
   AKG [cytosol] + isocitrate [mitochondria] ⇌ AKG [mitochondria] + isocitrate [cytosol]
   Genes: SLC25A1
   Evidence: PMID 14598172, 16919238, 17173541, 18406340, 8132483

112. Mitochondrial Carrier (Mc) Tcdb:2.A.29.7.2
   AKG [cytosol] + citrate [mitochondria] ⇌ AKG [mitochondria] + citrate [cytosol]
   Genes: SLC25A1
   Evidence: PMID 14598172, 16919238, 17173541, 18406340, 8132483

113. Mitochondrial Carrier (Mc) Tcdb:2.A.29.7.2
   AKG [cytosol] + cis-aconitate [mitochondria] ⇌ AKG [mitochondria] + cis-aconitate [cytosol]
   Genes: SLC25A1
   Evidence: PMID 14598172, 16919238, 17173541, 18406340, 8132483

114. MAR06294
   cis-aconitate [cytosol] + H+ [cytosol] + succinate [mitochondria] → cis-aconitate [mitochondria] + H+ [mitochondria] + succinate [cytosol]
   Genes: SLC25A1
   Evidence: PMID 14598172

115. Mitochondrial Carrier (Mc) Tcdb:2.A.29.7.2
   cis-aconitate [mitochondria] + succinate [cytosol] ⇌ cis-aconitate [cytosol] + succinate [mitochondria]
   Genes: SLC25A1
   Evidence: PMID 14598172, 16919238, 17173541, 18406340, 8132483

116. MAR06295
   cis-aconitate [cytosol] + H+ [cytosol] + malate [mitochondria] → cis-aconitate [mitochondria] + H+ [mitochondria] + malate [cytosol]
   Genes: SLC25A1
   Evidence: PMID 14598172

117. Mitochondrial Carrier (Mc) Tcdb:2.A.29.7.2
   cis-aconitate [mitochondria] + malate [cytosol] ⇌ cis-aconitate [cytosol] + malate [mitochondria]
   Genes: SLC25A1
   Evidence: PMID 14598172, 16919238, 17173541, 18406340, 8132483

118. MAR06296
   cis-aconitate [cytosol] + H+ [cytosol] + oxalate [mitochondria] → cis-aconitate [mitochondria] + H+ [mitochondria] + oxalate [cytosol]
   Genes: SLC25A1
   Evidence: PMID 14598172

119. Mitochondrial Carrier (Mc) Tcdb:2.A.29.7.2
   cis-aconitate [mitochondria] + oxalate [cytosol] ⇌ cis-aconitate [cytosol] + oxalate [mitochondria]
   Genes: SLC25A1
   Evidence: PMID 14598172, 16919238, 17173541, 18406340, 8132483

120. Transport of Cis-Aconitate, Extracellular
   cis-aconitate [cytosol] + 3 Na+ [cytosol] → 3 Na+ [extracellular] + cis-aconitate [extracellular] Closed in the default model.

121. MAR06288
   citrate [cytosol] + H+ [cytosol] + oxalate [mitochondria] → citrate [mitochondria] + H+ [mitochondria] + oxalate [cytosol]
   Genes: SLC25A1
   Evidence: PMID 14598172

122. MAR04957
   citrate [mitochondria] → citrate [cytosol] Closed in the default model.

123. MAR06287
   citrate [cytosol] + H+ [cytosol] + succinate [mitochondria] → citrate [mitochondria] + H+ [mitochondria] + succinate [cytosol]
   Genes: SLC25A1
   Evidence: PMID 14598172

124. Citrate Transport, Mitochondrial, EC 4.2.1.56
   citrate [cytosol] + malate [mitochondria] ⇌ citrate [mitochondria] + malate [cytosol]
   Genes: SLC25A1
   Evidence: PMID 14598172

125. Mitochondrial Carrier (Mc) Tcdb:2.A.29.7.2
   citrate [cytosol] + succinate [mitochondria] ⇌ citrate [mitochondria] + succinate [cytosol]
   Genes: SLC25A1
   Evidence: PMID 14598172, 16919238, 17173541, 18406340, 8132483

126. Mitochondrial Carrier (Mc) Tcdb:2.A.29.7.2
   citrate [mitochondria] + oxalate [cytosol] ⇌ citrate [cytosol] + oxalate [mitochondria]
   Genes: SLC25A1
   Evidence: PMID 14598172, 16919238, 17173541, 18406340, 8132483

127. MAR06292
   H+ [cytosol] + isocitrate [cytosol] + oxalate [mitochondria] → H+ [mitochondria] + isocitrate [mitochondria] + oxalate [cytosol]
   Genes: SLC25A1
   Evidence: PMID 14598172

128. MAR06297
   isocitrate [mitochondria] + PEP [cytosol] ⇌ isocitrate [cytosol] + PEP [mitochondria]
   Genes: SLC25A1
   Evidence: PMID 14598172

129. MAR06290
   H+ [cytosol] + isocitrate [cytosol] + succinate [mitochondria] → H+ [mitochondria] + isocitrate [mitochondria] + succinate [cytosol]
   Genes: SLC25A1
   Evidence: PMID 14598172

130. Mitochondrial Carrier (Mc) Tcdb:2.A.29.7.2
   isocitrate [mitochondria] + malate [cytosol] ⇌ isocitrate [cytosol] + malate [mitochondria]
   Genes: SLC25A1
   Evidence: PMID 14598172, 16919238, 17173541, 18406340, 8132483

131. MAR06291
   H+ [cytosol] + isocitrate [cytosol] + malate [mitochondria] → H+ [mitochondria] + isocitrate [mitochondria] + malate [cytosol]
   Genes: SLC25A1
   Evidence: PMID 14598172

132. Mitochondrial Carrier (Mc) Tcdb:2.A.29.7.2
   isocitrate [mitochondria] + succinate [cytosol] ⇌ isocitrate [cytosol] + succinate [mitochondria]
   Genes: SLC25A1
   Evidence: PMID 14598172, 16919238, 17173541, 18406340, 8132483

133. MAR06986
   isocitrate [cytosol] ⇌ isocitrate [peroxisome]

134. Mitochondrial Carrier (Mc) Tcdb:2.A.29.7.2
   isocitrate [mitochondria] + oxalate [cytosol] ⇌ isocitrate [cytosol] + oxalate [mitochondria]
   Genes: SLC25A1
   Evidence: PMID 14598172, 16919238, 17173541, 18406340, 8132483

135. Transport of Isocitrate
   isocitrate [extracellular] ⇌ isocitrate [cytosol]

136. MAR04854
   fumarate [cytosol] + succinate [mitochondria] ⇌ fumarate [mitochondria] + succinate [cytosol]
   Genes: SLC25A10
   Evidence: PMID 14598172, 17173541, 18406340, 10585886, 4424886, 4441366, 5099217, 8329439

137. MAR04855
   fumarate [cytosol] + malate [mitochondria] ⇌ fumarate [mitochondria] + malate [cytosol]
   Genes: SLC25A11
   Evidence: PMID 14598172, 17173541, 18406340, 10585886, 4424886, 4441366, 5099217, 8329439

138. MAR06521
   fumarate [cytosol] + thiosulfate [mitochondria] ⇌ fumarate [mitochondria] + thiosulfate [cytosol]
   Genes: SLC25A10

139. MAR08741
   fumarate [cytosol] + sulfite [mitochondria] ⇌ fumarate [mitochondria] + sulfite [cytosol]
   Genes: SLC25A10

140. MAR08742
   fumarate [cytosol] + sulfate [mitochondria] ⇌ fumarate [mitochondria] + sulfate [cytosol]
   Genes: SLC25A10

141. MAR01913
   2 ATP [cytosol] + 2 H2O [cytosol] + sulfate [cytosol] → 2 ADP [cytosol] + 2 H+ [cytosol] + 2 Pi [cytosol] + sulfate [extracellular]
   Evidence: PMID 15297262 Closed in the default model.

142. MAR01914
   HCO3- [cytosol] + sulfate [extracellular] → HCO3- [extracellular] + sulfate [cytosol]
   Genes: SLC26A3 or SLC26A8 or SLC26A1 or SLC26A7 or SLC26A2 or SLC26A9 or SLC26A11
   Evidence: PMID 12759755 Closed in the default model.

143. MAR06071
   glutathionyl-leukotriene C4 [cytosol] + HCO3- [cytosol] + taurolithocholate [extracellular] ⇌ glutathionyl-leukotriene C4 [extracellular] + HCO3- [extracellular] + taurolithocholate [cytosol]
   Genes: SLCO1A2 and SLCO1B3
   Evidence: PMID 11076394, 11076396, 14579113

144. MAR06080
   glutathionyl-leukotriene C4 [cytosol] + HCO3- [cytosol] + tauroursodeoxycholate [extracellular] ⇌ glutathionyl-leukotriene C4 [extracellular] + HCO3- [extracellular] + tauroursodeoxycholate [cytosol]
   Genes: SLCO1A2 and SLCO1B3
   Evidence: PMID 11076394, 11076396, 14579113

145. MAR06083
   glutathionyl-leukotriene C4 [cytosol] + glycoursodeoxycholate [extracellular] + HCO3- [cytosol] ⇌ glutathionyl-leukotriene C4 [extracellular] + glycoursodeoxycholate [cytosol] + HCO3- [extracellular]
   Genes: SLCO1A2 and SLCO1B3
   Evidence: PMID 11076394, 11076396, 14579113

146. MAR06142
   20-hydroxy-arachidonate [cytosol] + glutathionyl-leukotriene C4 [extracellular] + HCO3- [extracellular] → 20-hydroxy-arachidonate [extracellular] + glutathionyl-leukotriene C4 [cytosol] + HCO3- [cytosol]
   Genes: SLCO1B1
   Evidence: PMID 14579113, 11076396 Closed in the default model.

147. MAR01898
   glutathionyl-leukotriene C4 [cytosol] + HCO3- [cytosol] + noradrenaline [extracellular] → glutathionyl-leukotriene C4 [extracellular] + HCO3- [extracellular] + noradrenaline [cytosol]
   Genes: SLC7A9 or SLCO1A2 or SLCO1B3
   Evidence: PMID 14579113 Closed in the default model.

148. MAR06134
   dehydroepiandrosterone sulfate [extracellular] + HCO3- [cytosol] + S-glutathionyl-2-4-dinitrobenzene [cytosol] ⇌ dehydroepiandrosterone sulfate [cytosol] + HCO3- [extracellular] + S-glutathionyl-2-4-dinitrobenzene [extracellular]
   Genes: SLCO1B1
   Evidence: PMID 14579113, 11076396

149. MAR07951
   dehydroepiandrosterone sulfate [cytosol] → dehydroepiandrosterone sulfate [endoplasmic reticulum] Closed in the default model.

150. Dhea Transport by ABCa11
   ATP [cytosol] + dehydroepiandrosterone sulfate [cytosol] + H2O [cytosol] → ADP [cytosol] + dehydroepiandrosterone sulfate [extracellular] + H+ [cytosol] + Pi [cytosol]
   Genes: ABCC11 Closed in the default model.

151. MAR06133
   dehydroepiandrosterone sulfate [extracellular] + glutathionyl-leukotriene C4 [cytosol] + HCO3- [cytosol] → dehydroepiandrosterone sulfate [cytosol] + glutathionyl-leukotriene C4 [extracellular] + HCO3- [extracellular]
   Genes: SLCO1B1
   Evidence: PMID 14579113, 11076396 Closed in the default model.

152. MAR06143
   20-hydroxy-arachidonate [cytosol] + HCO3- [extracellular] + S-glutathionyl-2-4-dinitrobenzene [extracellular] → 20-hydroxy-arachidonate [extracellular] + HCO3- [cytosol] + S-glutathionyl-2-4-dinitrobenzene [cytosol]
   Genes: SLCO1B1
   Evidence: PMID 14579113, 11076396 Closed in the default model.

153. MAR01878
   HCO3- [cytosol] + taurocholate [extracellular] → HCO3- [extracellular] + taurocholate [cytosol]
   Genes: SLCO1A2 or SLCO4A1 or SLCO1B3 or SLCO1B1 Closed in the default model.

154. MAR06144
   20-hydroxy-arachidonate [cytosol] + HCO3- [extracellular] + S-glutathionyl-ethacrynic acid [extracellular] → 20-hydroxy-arachidonate [extracellular] + HCO3- [cytosol] + S-glutathionyl-ethacrynic acid [cytosol]
   Genes: SLCO1B1
   Evidence: PMID 14579113, 11076396 Closed in the default model.

155. MAR01899
   HCO3- [cytosol] + noradrenaline [extracellular] + S-glutathionyl-2-4-dinitrobenzene [cytosol] → HCO3- [extracellular] + noradrenaline [cytosol] + S-glutathionyl-2-4-dinitrobenzene [extracellular]
   Genes: SLC7A9 or SLCO1A2 or SLCO1B3
   Evidence: PMID 14579113 Closed in the default model.

156. MAR06231
   GSH [cytosol] + HCO3- [cytosol] + prostaglandin D2 [extracellular] ⇌ GSH [extracellular] + HCO3- [extracellular] + prostaglandin D2 [cytosol]
   Genes: SLCO2A1
   Evidence: PMID 11076394, 11076396, 14579113

157. Bicarbonate Transport (HCl/ (Hcl/NaHCO3 Exchange)
   chloride [cytosol] + H+ [cytosol] + HCO3- [extracellular] + Na+ [extracellular] ⇌ chloride [extracellular] + H+ [extracellular] + HCO3- [cytosol] + Na+ [cytosol]
   Genes: SLC4A8 or SLC4A10
   Evidence: PMID 14722772

158. MAR04956
   2 chloride [extracellular] + K+ [extracellular] + Na+ [extracellular] → 2 chloride [cytosol] + K+ [cytosol] + Na+ [cytosol]
   Genes: SLC12A2 or SLC12A1
   Evidence: PMID 12739168, 8640224 Closed in the default model.

159. MAR05990
   chloride [cytosol] + K+ [cytosol] → chloride [extracellular] + K+ [extracellular]
   Genes: SLC12A7 or SLC12A4 or SLC12A5 or SLC12A6
   Evidence: PMID 12739168, 8663127 Closed in the default model.

160. MAR05454
   chloride [extracellular] + 2 Na+ [extracellular] + taurine [extracellular] → chloride [cytosol] + 2 Na+ [cytosol] + taurine [cytosol]
   Genes: SLC6A6
   Evidence: PMID 12719981

161. Betaine Transport by Bgt
   betaine [extracellular] + chloride [extracellular] + Na+ [extracellular] ⇌ betaine [cytosol] + chloride [cytosol] + Na+ [cytosol]
   Genes: SLC6A12

162. MAR08890
   betaine [cytosol] ⇌ betaine [mitochondria]

163. 2-Methylbutyrylglycine Transport, Extracellular
   chloride [cytosol] + 3 Na+ [cytosol] + 2-methylbutyrylglycine [cytosol] → chloride [extracellular] + 3 Na+ [extracellular] + 2-methylbutyrylglycine [extracellular]
   Genes: SLC6A5
   Evidence: PMID 16899062, 2345678, 15817498, 12719981 Closed in the default model.

164. MAR05455
   chloride [extracellular] + glycine [extracellular] + 2 Na+ [extracellular] → chloride [cytosol] + glycine [cytosol] + 2 Na+ [cytosol]
   Genes: SLC6A9 or SLC6A14
   Evidence: PMID 12719981 Closed in the default model.

165. 3-Methyl-Crotonyl-Glycine Transport, Extracellular
   chloride [cytosol] + 3 Na+ [cytosol] + 3-methylcrotonoylglycine [cytosol] → chloride [extracellular] + 3 Na+ [extracellular] + 3-methylcrotonoylglycine [extracellular]
   Genes: SLC6A5
   Evidence: PMID 20649585, 12719981 Closed in the default model.

166. MAR05457
   chloride [extracellular] + glycine [extracellular] + 3 Na+ [extracellular] → chloride [cytosol] + glycine [cytosol] + 3 Na+ [cytosol]
   Genes: SLC6A5 Closed in the default model.

167. Isovalerylglycine Transport, Extracellular
   chloride [cytosol] + 3 Na+ [cytosol] + isovalerylglycine [cytosol] ⇌ chloride [extracellular] + 3 Na+ [extracellular] + isovalerylglycine [extracellular]
   Genes: SLC6A5
   Evidence: PMID 20649585, 12719981

168. MAR06058
   chloride [extracellular] → chloride [cytosol]
   Genes: SLC26A7 or SLC26A9
   Evidence: PMID 12811560 Closed in the default model.

169. CLCFTRtm
   chloride [cytosol] → chloride [mitochondria] Closed in the default model.

170. Chloride Hydroxide Mitochondrial Transport
   hydroxide [cytosol] + chloride [mitochondria] → chloride [cytosol] + hydroxide [mitochondria] Closed in the default model.

171. MAR08747
   2 hydroxide [mitochondria] + thiamin-PP [cytosol] → 2 hydroxide [cytosol] + thiamin-PP [mitochondria] Closed in the default model.

172. MAR06533
   2 chloride [extracellular] + hydroxide [cytosol] → 2 chloride [cytosol] + hydroxide [extracellular]
   Genes: SLC26A6 Closed in the default model.

173. MAR07682
   5-formyl-THF [cytosol] + hydroxide [extracellular] ⇌ 5-formyl-THF [extracellular] + hydroxide [cytosol]
   Genes: SLC19A1
   Evidence: PMID 9602167

174. 5-Formyltetrahydrofolate Transport via Anion Exchange
   5-formyl-THF [extracellular] + H2O [cytosol] ⇌ 5-formyl-THF [cytosol] + H2O [extracellular]
   Genes: SLC19A1
   Evidence: PMID 11375437, 14770311

175. MAR07683
   5-methyl-THF [cytosol] + hydroxide [extracellular] ⇌ 5-methyl-THF [extracellular] + hydroxide [cytosol]
   Genes: SLC19A1
   Evidence: PMID 9602167

176. 5-Methyltetrahydrofolate Transport via Anion Exchange
   5-methyl-THF [extracellular] + H2O [cytosol] ⇌ 5-methyl-THF [cytosol] + H2O [extracellular]
   Genes: SLC19A1
   Evidence: PMID 11375437, 14770311

177. MAR03916
   5-methyl-THF [cytosol] → 5-methyl-THF [extracellular]
   Genes: FOLR1 or FOLR3 Closed in the default model.

178. MAR07684
   folate [cytosol] + hydroxide [extracellular] ⇌ folate [extracellular] + hydroxide [cytosol]
   Genes: SLC19A1
   Evidence: PMID 9602167

179. MAR05007
   folate [extracellular] → folate [cytosol]
   Genes: FOLR1 or FOLR3 or FOLR2
   Evidence: PMID 14739191, 14977409, 14998787, 16109384, 16171773, 16750224 Closed in the default model.